Non-homologous end-joining - Bradyrhizobium sp. C-145
KEGG pathway braz03450
Organism: Bradyrhizobium sp. C-145 (Prokaryotes > Bacteria > Alphaproteobacteria > Bradyrhizobium)
Projected from a reference pathway through KEGG orthologs, so not all of it need apply to this organism.
Class: Genetic Information Processing > Replication and repair

[Genes]
  LRP30_35990: Ku protein [K10979]
  LRP30_36775: hypothetical protein [K10979]
  LRP30_37330: Ku protein [K10979]
  LRP30_05890: Ku protein [K10979]
  LRP30_07460: Ku protein [K10979]
  LRP30_40610: Ku protein [K10979]
  LRP30_13325: Ku protein [K10979]
  LRP30_13705: Ku protein [K10979]
  ligD (LRP30_04590): non-homologous end-joining DNA ligase [K01971; EC 6.5.1.1]
  ligD (LRP30_35985): DNA ligase D [K01971; EC 6.5.1.1]
  ligD (LRP30_05920): non-homologous end-joining DNA ligase [K01971; EC 6.5.1.1]
  ligD (LRP30_19435): non-homologous end-joining DNA ligase [K01971; EC 6.5.1.1]
